Phenylpropanoid biosynthesis in Salmonella enterica subsp enterica serovar Hartford str 2012K 0272
Subsystem of AGORA2 Salmonella enterica subsp enterica serovar Hartford str 2012K 0272, a genome-scale metabolic model of Salmonella enterica subsp enterica serovar Hartford str 2012K 0272, version 2.01. It holds 4 reactions and 2 genes.

1. Coniferyl aldehyde:NADP oxidoreductase
   Coniferaldehyde + H2O + NADP+ ⇌ Ferulate + 2 H+ + NADPH  (cytosol)
   Genes: WP_000173208.1 or L092_RS0114280

2. Coniferyl aldehyde:NAD oxidoreductase
   Coniferaldehyde + H2O + NAD+ ⇌ Ferulate + 2 H+ + NADH  (cytosol)
   Genes: L092_RS0114280 or WP_000173208.1

3. sinapoyl aldehyde:NADP oxidoreductase
   H2O + NADP+ + Sinapaldehyde ⇌ 2 H+ + NADPH + Sinapate  (cytosol)
   Genes: L092_RS0114280 or WP_000173208.1

4. sinapoyl aldehyde:NAD oxidoreductase
   H2O + NAD+ + Sinapaldehyde ⇌ 2 H+ + NADH + Sinapate  (cytosol)
   Genes: L092_RS0114280 or WP_000173208.1